Glutamate metabolism in Oxalobacter formigenes HOxBLS
Subsystem of AGORA 1.03 Oxalobacter formigenes HOxBLS, a genome-scale metabolic model of Oxalobacter formigenes HOxBLS. It holds 8 reactions and 8 genes.

- D-Glutamate <=> L-glutamate(1-) in the cytosol. glutamate racemase (EC 5.1.1.3), encoded by 556268.6.peg.777.
- 2-Oxoglutarate + L-alanine <=> L-glutamate(1-) + pyruvate in the cytosol. L-Alanine Transaminase (EC 2.6.1.2), encoded by 556268.6.peg.2320.
- ATP + L-glutamate(1-) + Ammonium => ADP + L-glutamine + H+ + phosphate in the cytosol. Glutamine Synthetase (EC 6.3.1.2), encoded by 556268.6.peg.719.
- L-glutamine + H2O => L-glutamate(1-) + Ammonium in the cytosol. glutaminase (EC 1.4.1.13, 1.4.7.1, 3.5.1.2), encoded by 556268.6.peg.727.
- L-glutamate(1-) + H+ => 4-Aminobutanoate + CO2 in the cytosol. Glutamate Decarboxylase (EC 4.1.1.15), encoded by 556268.6.peg.728.
- L-glutamate(1-) + H2O + NADP+ <=> 2-Oxoglutarate + H+ + NADPH + Ammonium in the cytosol. glutamate dehydrogenase (NADP) (EC 1.4.1.13, 1.4.1.3, 1.4.1.4), encoded by 556268.6.peg.1789.
- 2 L-glutamate(1-) + NADP+ <=> 2-Oxoglutarate + L-glutamine + H+ + NADPH in the cytosol. L-Glutamate:NADP+ oxidoreductase (transaminating), encoded by 556268.6.peg.1731 and 556268.6.peg.1732.
- 2-Oxoglutarate + L-glutamine + H+ + NADPH => 2 L-glutamate(1-) + NADP+ in the cytosol. glutamate synthase (NADPH) (EC 1.4.1.13), encoded by 556268.6.peg.1731 and 556268.6.peg.1732.

Genes: 556268.6.peg.2320, 556268.6.peg.719, 556268.6.peg.728, 556268.6.peg.1789, 556268.6.peg.727, 556268.6.peg.1731, 556268.6.peg.1732, 556268.6.peg.777